Pseudomonas_E_iridis_S35_bc30_testmultiplegenomes (TheMEMOLab/SalmonMicrobialGenomeAtlas_SMGA): Sulfur metabolism
Organism: an organism or community that the file does not name
4 reactions and 13 genes.
The model file names no subsystems; reactions are grouped by the subsystem or pathway that their identifiers have in BiGG, VMH, KEGG or MetaCyc, so a group may be only a fragment of its pathway.

- Thiosulfate + Hydrogen cyanide <-> H+ + Sulfite + Thiocyanate in the cytosol. thiosulfate cyanide sulfurtranserase (EC 2.8.1.1), encoded by (Pseudomonas_E_iridis_S35_bc30__testmultiplegenomes.RAST.CDS.5005 or Pseudomonas_E_iridis_S35_bc30__testmultiplegenomes.RAST.CDS.132) or Pseudomonas_E_iridis_S35_bc30__testmultiplegenomes.RAST.CDS.340.
- 3 H+ + 3 NADPH + Sulfite -> 3 H2O + 3 NADP+ + Hydrogen sulfide in the cytosol. hydrogen sulfide NADP plus oxidoreductase (EC 1.8.1.2, 1.8.2.2), encoded by Pseudomonas_E_iridis_S35_bc30__testmultiplegenomes.RAST.CDS.5386 and (Pseudomonas_E_iridis_S35_bc30__testmultiplegenomes.RAST.CDS.2348 or Pseudomonas_E_iridis_S35_bc30__testmultiplegenomes.RAST.CDS.2835 or Pseudomonas_E_iridis_S35_bc30__testmultiplegenomes.RAST.CDS.2836).
- 3'-Phosphoadenylyl sulfate + Reduced thioredoxin -> H+ + Adenosine 3',5'-bisphosphate + Sulfite + Oxidized thioredoxin in the cytosol. adenosine 3 5 bisphosphate sulfite oxidized thioredoxin oxidoreductase 3 phosphoadenosine 5 phosphosulfate forming (EC 1.8.4.8), encoded by Pseudomonas_E_iridis_S35_bc30__testmultiplegenomes.RAST.CDS.3707 or (Pseudomonas_E_iridis_S35_bc30__testmultiplegenomes.RAST.CDS.1457 or Pseudomonas_E_iridis_S35_bc30__testmultiplegenomes.RAST.CDS.26 or Pseudomonas_E_iridis_S35_bc30__testmultiplegenomes.RAST.CDS.1306 or Pseudomonas_E_iridis_S35_bc30__testmultiplegenomes.RAST.CDS.1608).
- O2 + Reduced FMN + Methanesulfonate -> H2O + H+ + FMN + Formaldehyde + Sulfite in the cytosol. FMNH2 dependent monooxygenase methanesulfonate (EC 1.14.14.34), encoded by Pseudomonas_E_iridis_S35_bc30__testmultiplegenomes.RAST.CDS.63.